Iron uptake and metabolism in an organism or community that the file does not name
Subsystem of SRR9274872.asm1 (Gibbons-Lab/2021_microbiome_course_data), a genome-scale metabolic model of an organism or community that the file does not name. It holds 8 reactions and 3 genes.
The model file names no subsystems; reactions are grouped by the subsystem or pathway that their identifiers have in BiGG, VMH, KEGG or MetaCyc, so a group may be only a fragment of its pathway.

reaction | equation | compartment | EC | gene rule | PMID
CMCBTFtpp: Carboxymycobactin secretion  to periplasm | Carboxymycobactin T (R=8 carbon, final carbon is carboxyl group) [cytosol] + H+ [periplasm] → Carboxymycobactin T (R=8 carbon, final carbon is carboxyl group) [periplasm] + H+ [cytosol] | several | - | - | -
CMCBTFtex: Carboxymycobactin secretion  to extracellular | Carboxymycobactin T (R=8 carbon, final carbon is carboxyl group) [periplasm] + H+ [periplasm] → Carboxymycobactin T (R=8 carbon, final carbon is carboxyl group) [extracellular space] + H+ [cytosol] | several | - | - | -
FE3DCIT2abcpp: Iron transport from ferric dicitrate via ABC system  periplasm | ATP [cytosol] + Fe(III)dicitrate [periplasm] + H2O [cytosol] → ADP [cytosol] + Fe(III)dicitrate [cytosol] + H+ [cytosol] + Phosphate [cytosol] | several | - | k141_109_93 and k141_99_217 | -
FE3DCITCH: Ferric dicitrate chelation | 2 Citrate + Iron (Fe3+) ⇌ Fe(III)dicitrate | cytosol | - | none (spontaneous) | -
FE3PYOVD2tonex: Ferrypioverdine  Pputida specific  Ton dependent transport | Ferrypyoverdine P putida KT2440 specific [extracellular space] + H+ [periplasm] → Ferrypyoverdine P putida KT2440 specific [periplasm] + H+ [cytosol] | several | - | - | -
FE3PYOVDDR2: Ferrypyoverdine  dissociation reduction  Pputida specific | 2 Ferrypyoverdine P putida KT2440 specific + Reduced pyrroloquinoline-quinone ⇌ 2 Fe2+ + 2 H+ + Pyrroloquinoline-quinone + 2 Pyoverdine P putida specific | periplasm | - | - | -
PYOVD2tex: Pyoverdine export system | ATP [cytosol] + H2O [cytosol] + Pyoverdine P putida specific [periplasm] → ADP [cytosol] + H+ [cytosol] + Phosphate [cytosol] + Pyoverdine P putida specific [extracellular space] | several | - | k141_171_7 | -
FE3PYOVDL2: Ferripyoverdine complex formation  P putida KT2440 specific | Iron (Fe3+) + Pyoverdine P putida specific ⇌ Ferrypyoverdine P putida KT2440 specific | extracellular space | - | none (spontaneous) | -